# Butanoate metabolism - Methylomonas sp. DH-1
KEGG pathway mdh00650
Organism: Methylomonas sp. DH-1 (Prokaryotes > Bacteria > other Gammaproteobacteria > Methylomonas)
Derived from the reference map by orthology, which does not show that the pathway is active here.
Only part of this genome's gene assignments is listed here.
Class: Metabolism > Carbohydrate metabolism

## Reactions
Succinate <=> Fumarate. Quinone + Succinate <=> Hydroquinone + Fumarate (R02164, EC 1.3.5.1). Catalysed by succinate dehydrogenase flavoprotein subunit: AYM39_09370.
Pyruvate => Acetyl-CoA. 2 Reduced ferredoxin + Acetyl-CoA + CO2 + 2 H+ <=> 2 Oxidized ferredoxin + Pyruvate + CoA (R01196, EC 1.2.7.1). Catalysed by pyruvate-ferredoxin/flavodoxin oxidoreductase: AYM39_15430.
Glutaconyl-1-CoA => Crotonoyl-CoA. Glutaconyl-1-CoA <=> Crotonoyl-CoA + CO2 (R03028, EC 1.3.8.6, 7.2.4.5). Catalysed by carboxybiotin decarboxylase: AYM39_08705.
